# Cardiolipin Biosynthesis CL(13:0/i-14:0/a-25:0/a-25:0) (SMP0197590)

Organism: Homo sapiens
Category: Metabolite Pathway / Metabolic

## Summary
Cardiolipin (CL) is an important component of the inner mitochondrial membrane where it constitutes about 20% of the total lipid composition. It is essential for the optimal function of numerous enzymes that are involved in mitochondrial energy metabolism (Wikipedia). Cardiolipin biosynthesis occurs mainly in the mitochondria, but there also exists an alternative synthesis route for CDP-diacylglycerol that takes place in the endoplasmic reticulum. This second route may supplement this pathway. All membrane-localized enzymes are coloured dark green in the image. First, dihydroxyacetone phosphate (or glycerone phosphate) from glycolysis is used by the cytosolic enzyme glycerol-3-phosphate dehydrogenase [NAD(+)] to synthesize sn-glycerol 3-phosphate. Second, the mitochondrial outer membrane enzyme glycerol-3-phosphate acyltransferase esterifies an acyl-group to the sn-1 position of sn-glycerol 3-phosphate to form 1-acyl-sn-glycerol 3-phosphate (lysophosphatidic acid or LPA). Third, the enzyme 1-acyl-sn-glycerol-3-phosphate acyltransferase converts LPA into phosphatidic acid (PA or 1,2-diacyl-sn-glycerol 3-phosphate) by esterifying an acyl-group to the sn-2 position of the glycerol backbone. PA is then transferred to the inner mitochondrial membrane to continue cardiolipin synthesis. Fourth, magnesium-dependent phosphatidate cytidylyltransferase catalyzes the conversion of PA into CDP-diacylglycerol. Fifth, CDP-diacylglycerol--glycerol-3-phosphate 3-phosphatidyltransferase synthesizes phosphatidylglycerophosphate (PGP). Sixth, phosphatidylglycerophosphatase and protein-tyrosine phosphatase dephosphorylates PGP to form phosphatidylglycerol (PG). Last, cardiolipin synthase catalyzes the synthesis of cardiolipin by transferring a phosphatidyl group from a second CDP-diacylglycerol to PG. It requires a divalent metal cation cofactor.

## Reactions among these elements
1. Dihydroxyacetone phosphate + NADH => Glycerol 3-phosphate + NAD; enzyme: Glycerol-3-phosphate dehydrogenase [NAD(+)], cytoplasmic (GPD1)

## Proteins
Glycerol-3-phosphate dehydrogenase [NAD(+)], cytoplasmic (GPD1, P21695); 1-Acyl-sn-glycerol-3-phosphate acyltransferase epsilon (AGPAT5, Q9NUQ2); Phosphatidate cytidylyltransferase 2 (CDS2, O95674); CDP-diacylglycerol--glycerol-3-phosphate 3-phosphatidyltransferase, mitochondrial (PGS1, Q32NB8); Phosphatidylglycerophosphatase and protein-tyrosine phosphatase 1 (PTPMT1, Q8WUK0); Cardiolipin synthase (CRLS1, Q9UJA2); Glycerol-3-phosphate acyltransferase

## Genes in the diagram
GPAM

## Metabolites
CDP-DG(a-25:0/a-25:0); Coenzyme A; Cytidine monophosphate; Cytidine triphosphate; Dihydroxyacetone phosphate; Glycerol 3-phosphate; Hydrogen Ion; Isotetradecanoyl-CoA; NAD; NADH; PG(16:0/16:0); Phosphate; Pyrophosphate; Tridecanoyl-CoA; Water

## References
PMID 16678169, PMID 21173190, PMID 22409430, PMID 18238778, PMID 16460752, PMID 24549054, PMID 7772607, PMID 14702039, PMID 17974005